# Biosynthesis of cofactors - Toxoplasma gondii
KEGG pathway tgo01240
Organism: Toxoplasma gondii (Eukaryotes > Protists > Alveolates > Apicomplexans)
The steps and any description are KEGG's general ones. This genome's genes are matched to them by orthology.
Class: Pathway map

Pyrimidine ribonucleotide biosynthesis, UMP => UDP/UTP,CDP/CTP (module M00052, complete in this genome):
1) UMP <=> UDP. ATP + UMP <=> ADP + UDP (R00158, EC 2.7.4.14). Catalysed by UMP-CMP kinase: TGME49_257740 (7901090).
2) UDP <=> UTP. ATP + UDP <=> ADP + UTP (R00156, EC 2.7.4.6). Catalysed by nucleoside-diphosphate kinase: TGME49_202210 (7894477), TGME49_295350 (7897831); adenylate/nucleoside-diphosphate kinase: TGME49_319308 (7901239).
3) UTP => CTP. ATP + UTP + Ammonia <=> ADP + Orthophosphate + CTP (R00571, EC 6.3.4.2). Catalysed by CTP synthase: TGME49_299210 (7895780). Alternatively: ATP + UTP + L-Glutamine + H2O <=> ADP + Orthophosphate + CTP + L-Glutamate (R00573, EC 6.3.4.2). Catalysed by CTP synthase: TGME49_299210.
4) CTP <=> CDP. ATP + CDP <=> ADP + CTP (R00570, EC 2.7.4.6). Catalysed by nucleoside-diphosphate kinase: TGME49_202210, TGME49_295350; adenylate/nucleoside-diphosphate kinase: TGME49_319308.

Coenzyme A biosynthesis, pantothenate => CoA (module M00120, complete in this genome):
1) Pantothenate => D-4'-Phosphopantothenate. ATP + Pantothenate <=> ADP + D-4'-Phosphopantothenate (R03018, EC 2.7.1.33). Catalysed by type II pantothenate kinase: TGME49_307770 (7893870).
2) D-4'-Phosphopantothenate => (R)-4'-Phosphopantothenoyl-L-cysteine. ATP + D-4'-Phosphopantothenate + L-Cysteine <=> AMP + Diphosphate + (R)-4'-Phosphopantothenoyl-L-cysteine (R04230, EC 6.3.2.51). Catalysed by phosphopantothenate---cysteine ligase (ATP): TGME49_318600 (7901219).
3) (R)-4'-Phosphopantothenoyl-L-cysteine => Pantetheine 4'-phosphate. (R)-4'-Phosphopantothenoyl-L-cysteine <=> Pantetheine 4'-phosphate + CO2 (R03269, EC 4.1.1.36). Catalysed by phosphopantothenoylcysteine decarboxylase: TGME49_242880 (7894944).
4) Pantetheine 4'-phosphate => Dephospho-CoA. ATP + Pantetheine 4'-phosphate <=> Diphosphate + Dephospho-CoA (R03035, EC 2.7.7.3). Catalysed by phosphopantetheine adenylyltransferase / dephospho-CoA kinase: TGME49_230990 (7898403).
5) Dephospho-CoA => CoA. ATP + Dephospho-CoA <=> ADP + CoA (R00130, EC 2.7.1.24). Catalysed by phosphopantetheine adenylyltransferase / dephospho-CoA kinase: TGME49_230990.

Adenine ribonucleotide biosynthesis, IMP => ADP,ATP (module M00049, complete in this genome):
1) IMP => N6-(1,2-Dicarboxyethyl)-AMP. GTP + IMP + L-Aspartate <=> GDP + Orthophosphate + N6-(1,2-Dicarboxyethyl)-AMP (R01135, EC 6.3.4.4). Catalysed by adenylosuccinate synthase: TGME49_279450 (7895900).
2) N6-(1,2-Dicarboxyethyl)-AMP => AMP. N6-(1,2-Dicarboxyethyl)-AMP <=> Fumarate + AMP (R01083, EC 4.3.2.2). Catalysed by adenylosuccinate lyase: TGME49_263190 (7901051).
3) AMP => ADP. ATP + AMP <=> 2 ADP (R00127, EC 2.7.4.3). Catalysed by adenylate kinase: TGME49_307603 (29769733), TGME49_288320 (7896427), TGME49_258640 (7896645), TGME49_224900 (7897395), TGME49_281970 (7899714), TGME49_230460 (7900593); adenylate kinase: TGME49_233400 (7898371); adenylate/nucleoside-diphosphate kinase: TGME49_319308.
4) ADP => ATP. ATP + NDP <=> ADP + Nucleoside triphosphate (R00331, EC 2.7.4.6). Catalysed by nucleoside-diphosphate kinase: TGME49_202210, TGME49_295350; adenylate/nucleoside-diphosphate kinase: TGME49_319308.

C1-unit interconversion, eukaryotes (module M00141, complete in this genome):
1) Tetrahydrofolate => 5,10-Methylenetetrahydrofolate. 5,10-Methylenetetrahydrofolate + Glycine + H2O <=> Tetrahydrofolate + L-Serine (R00945, EC 2.1.2.1). Catalysed by glycine hydroxymethyltransferase: TGME49_234190 (7900110).
2) 5,10-Methylenetetrahydrofolate <=> 5,10-Methenyltetrahydrofolate. 5,10-Methylenetetrahydrofolate + NADP+ <=> 5,10-Methenyltetrahydrofolate + NADPH (R01220, EC 1.5.1.5). Catalysed by methylenetetrahydrofolate dehydrogenase (NADP+) / methenyltetrahydrofolate cyclohydrolase / formyltetrahydrofolate synthetase: TGME49_257625 (7895520).
3) 5,10-Methenyltetrahydrofolate <=> 10-Formyltetrahydrofolate. 5,10-Methenyltetrahydrofolate + H2O <=> 10-Formyltetrahydrofolate + H+ (R01655, EC 3.5.4.9). Catalysed by methylenetetrahydrofolate dehydrogenase (NADP+) / methenyltetrahydrofolate cyclohydrolase / formyltetrahydrofolate synthetase: TGME49_257625.
4) 10-Formyltetrahydrofolate => Tetrahydrofolate. Tetrahydrofolate + Formate + ATP <=> ADP + Orthophosphate + 10-Formyltetrahydrofolate (R00943, EC 6.3.4.3). Catalysed by methylenetetrahydrofolate dehydrogenase (NADP+) / methenyltetrahydrofolate cyclohydrolase / formyltetrahydrofolate synthetase: TGME49_257625.

Pimeloyl-ACP biosynthesis, BioC-BioH pathway, malonyl-ACP => pimeloyl-ACP (module M00572, partly present):
1) Malonyl-[acyl-carrier protein] => Malonyl-[acp] methyl ester. Reaction R09543. No gene is listed for this step.
2) Malonyl-[acp] methyl ester => 3-Ketoglutaryl-[acp] methyl ester. Malonyl-[acp] methyl ester + Malonyl-[acyl-carrier protein] <=> 3-Ketoglutaryl-[acp] methyl ester + CO2 + Acyl-carrier protein (R10115, EC 2.3.1.179). Catalysed by 3-oxoacyl-[acyl-carrier-protein] synthase II: TGME49_293590 (7900019).
3) 3-Ketoglutaryl-[acp] methyl ester => 3-Hydroxyglutaryl-[acp] methyl ester. 3-Ketoglutaryl-[acp] methyl ester + NADPH + H+ <=> 3-Hydroxyglutaryl-[acp] methyl ester + NADP+ (R10116, EC 1.1.1.100). Catalysed by 3-oxoacyl-[acyl-carrier protein] reductase: TGME49_217740 (7898549).
4) 3-Hydroxyglutaryl-[acp] methyl ester => Enoylglutaryl-[acp] methyl ester. 3-Hydroxyglutaryl-[acp] methyl ester <=> Enoylglutaryl-[acp] methyl ester + H2O (R10117, EC 4.2.1.59). Catalysed by 3-hydroxyacyl-[acyl-carrier-protein] dehydratase: TGME49_321570 (7896791).
5) Enoylglutaryl-[acp] methyl ester => Glutaryl-[acp] methyl ester. Enoylglutaryl-[acp] methyl ester + NADPH + H+ <=> Glutaryl-[acp] methyl ester + NADP+ (R10118, EC 1.3.1.10). Catalysed by enoyl-[acyl-carrier protein] reductase I: ENR (7901395).
6) Glutaryl-[acp] methyl ester => 3-Ketopimeloyl-[acp] methyl ester. Glutaryl-[acp] methyl ester + Malonyl-[acyl-carrier protein] <=> 3-Ketopimeloyl-[acp] methyl ester + CO2 + Acyl-carrier protein (R10119, EC 2.3.1.179). Catalysed by 3-oxoacyl-[acyl-carrier-protein] synthase II: TGME49_293590.
7) 3-Ketopimeloyl-[acp] methyl ester => 3-Hydroxypimeloyl-[acp] methyl ester. 3-Ketopimeloyl-[acp] methyl ester + NADPH + H+ <=> 3-Hydroxypimeloyl-[acp] methyl ester + NADP+ (R10120, EC 1.1.1.100). Catalysed by 3-oxoacyl-[acyl-carrier protein] reductase: TGME49_217740.
8) 3-Hydroxypimeloyl-[acp] methyl ester => Enoylpimeloyl-[acp] methyl ester. 3-Hydroxypimeloyl-[acp] methyl ester <=> Enoylpimeloyl-[acp] methyl ester + H2O (R10121, EC 4.2.1.59). Catalysed by 3-hydroxyacyl-[acyl-carrier-protein] dehydratase: TGME49_321570.
9) Enoylpimeloyl-[acp] methyl ester => Pimeloyl-[acyl-carrier protein] methyl ester. Enoylpimeloyl-[acp] methyl ester + NADPH + H+ <=> Pimeloyl-[acyl-carrier protein] methyl ester + NADP+ (R10122, EC 1.3.1.10). Catalysed by enoyl-[acyl-carrier protein] reductase I: ENR.
10) Pimeloyl-[acyl-carrier protein] methyl ester => Pimeloyl-[acyl-carrier protein]. Reaction R09725. No gene is listed for this step.

Heme biosynthesis, plants and bacteria, glutamate => heme (module M00121, partly present):
1) L-Glutamate => L-Glutamyl-tRNA(Glu). tRNA(Glu) + L-Glutamate + ATP <=> L-Glutamyl-tRNA(Glu) + Diphosphate + AMP (R05578, EC 6.1.1.17). Catalysed by glutamyl-tRNA synthetase: TGME49_263870 (7897263).
2) L-Glutamyl-tRNA(Glu) => (S)-4-Amino-5-oxopentanoate. Reaction R04109. No gene is listed for this step.
3) (S)-4-Amino-5-oxopentanoate => 5-Aminolevulinate. Reaction R02272. No gene is listed for this step.
4) 5-Aminolevulinate => Porphobilinogen. 2 5-Aminolevulinate <=> Porphobilinogen + 2 H2O (R00036, EC 4.2.1.24). Catalysed by porphobilinogen synthase: PBGS (7900026).
5) Porphobilinogen => Hydroxymethylbilane. 4 Porphobilinogen + H2O <=> Hydroxymethylbilane + 4 Ammonia (R00084, EC 2.5.1.61). Catalysed by hydroxymethylbilane synthase: TGME49_271420 (7897377).
6) Hydroxymethylbilane => Uroporphyrinogen III. Reaction R03165. No gene is listed for this step.
7) Uroporphyrinogen III => Coproporphyrinogen III. Uroporphyrinogen III <=> Coproporphyrinogen III + 4 CO2 (R03197, EC 4.1.1.37). Catalysed by uroporphyrinogen decarboxylase: TGME49_289940 (7897810).
8) Coproporphyrinogen III => Protoporphyrinogen IX. Coproporphyrinogen III + Oxygen <=> Protoporphyrinogen IX + 2 CO2 + 2 H2O (R03220, EC 1.3.3.3). Catalysed by coproporphyrinogen III oxidase: TGME49_223020 (7895694).
9) Protoporphyrinogen IX => Protoporphyrin. Reaction R03222 or R09489 or R12605. No gene is listed for this step.
10) Protoporphyrin => Heme. Reaction R00310. No gene is listed for this step.

Tetrahydrofolate biosynthesis, mediated by PTPS, GTP => THF (module M00841, partly present):
1) GTP => Formamidopyrimidine nucleoside triphosphate. GTP + H2O <=> Formamidopyrimidine nucleoside triphosphate (R00428, EC 3.5.4.16). Catalysed by GTP cyclohydrolase IA: TGME49_253780 (7899920).
2) Formamidopyrimidine nucleoside triphosphate => 2,5-Diaminopyrimidine nucleoside triphosphate. Formamidopyrimidine nucleoside triphosphate + H2O <=> 2,5-Diaminopyrimidine nucleoside triphosphate + Formate (R05046, EC 3.5.4.16). Catalysed by GTP cyclohydrolase IA: TGME49_253780.
3) 2,5-Diaminopyrimidine nucleoside triphosphate <=> 2,5-Diamino-6-(5'-triphosphoryl-3',4'-trihydroxy-2'-oxopentyl)-amino-4-oxopyrimidine (R05048, EC 3.5.4.16). Catalysed by GTP cyclohydrolase IA: TGME49_253780.
4) 2,5-Diamino-6-(5'-triphosphoryl-3',4'-trihydroxy-2'-oxopentyl)-amino-4-oxopyrimidine => 7,8-Dihydroneopterin 3'-triphosphate. 7,8-Dihydroneopterin 3'-triphosphate + H2O <=> 2,5-Diamino-6-(5'-triphosphoryl-3',4'-trihydroxy-2'-oxopentyl)-amino-4-oxopyrimidine (R04639, EC 3.5.4.16). Catalysed by GTP cyclohydrolase IA: TGME49_253780.
5) 7,8-Dihydroneopterin 3'-triphosphate => 6-(Hydroxymethyl)-7,8-dihydropterin. Reaction R11719. No gene is listed for this step.
6) 6-(Hydroxymethyl)-7,8-dihydropterin => 6-Hydroxymethyl-7,8-dihydropterin diphosphate. ATP + 6-(Hydroxymethyl)-7,8-dihydropterin <=> AMP + 6-Hydroxymethyl-7,8-dihydropterin diphosphate (R03503, EC 2.7.6.3). Catalysed by 2-amino-4-hydroxy-6-hydroxymethyldihydropteridine diphosphokinase / dihydropteroate synthase: TGME49_259550 (7899061).
7) 6-Hydroxymethyl-7,8-dihydropterin diphosphate => Dihydropteroate. 6-Hydroxymethyl-7,8-dihydropterin diphosphate + 4-Aminobenzoate <=> Diphosphate + Dihydropteroate (R03067, EC 2.5.1.15). Catalysed by 2-amino-4-hydroxy-6-hydroxymethyldihydropteridine diphosphokinase / dihydropteroate synthase: TGME49_259550.
  Alternative to steps 6-7: 6-(Hydroxymethyl)-7,8-dihydropterin => Dihydropteroate. 6-(Hydroxymethyl)-7,8-dihydropterin + 4-Aminobenzoate <=> Dihydropteroate + H2O (R03066, EC 2.5.1.15). Catalysed by 2-amino-4-hydroxy-6-hydroxymethyldihydropteridine diphosphokinase / dihydropteroate synthase: TGME49_259550.
8) Dihydropteroate => Dihydrofolate. ATP + Dihydropteroate + L-Glutamate <=> ADP + Orthophosphate + Dihydrofolate (R02237, EC 6.3.2.12, 6.3.2.17). Catalysed by dihydrofolate synthase / folylpolyglutamate synthase: TGME49_271350 (7897017).
9) Dihydrofolate <=> Tetrahydrofolate. Tetrahydrofolate + NAD+ <=> Dihydrofolate + NADH + H+ (R00936, EC 1.5.1.3). Catalysed by dihydrofolate reductase / thymidylate synthase: TGME49_249180 (7899539). Alternatively: Tetrahydrofolate + NADP+ <=> Dihydrofolate + NADPH + H+ (R00939, EC 1.5.1.3). Catalysed by dihydrofolate reductase / thymidylate synthase: TGME49_249180.

Pantothenate biosynthesis, valine/L-aspartate => pantothenate (module M00119, partly present):
1) L-Valine <=> 3-Methyl-2-oxobutanoic acid. L-Valine + 2-Oxoglutarate <=> 3-Methyl-2-oxobutanoic acid + L-Glutamate (R01214, EC 2.6.1.42). Catalysed by branched-chain amino acid aminotransferase: TGME49_297850 (7901469).
2) 3-Methyl-2-oxobutanoic acid => 2-Dehydropantoate. 5,10-Methylenetetrahydrofolate + 3-Methyl-2-oxobutanoic acid + H2O <=> Tetrahydrofolate + 2-Dehydropantoate (R01226, EC 2.1.2.11). Catalysed by 3-methyl-2-oxobutanoate hydroxymethyltransferase: TGME49_257050 (7895511).
3) 2-Dehydropantoate => (R)-Pantoate. (R)-Pantoate + NADP+ <=> 2-Dehydropantoate + NADPH + H+ (R02472, EC 1.1.1.169). Catalysed by 2-dehydropantoate 2-reductase: TGME49_257050.
4) New starting compound: L-Aspartate => beta-Alanine. Reaction R00489. No gene is listed for this step.
5) (R)-Pantoate + beta-Alanine => Pantothenate. ATP + (R)-Pantoate + beta-Alanine <=> AMP + Diphosphate + Pantothenate (R02473, EC 6.3.2.1). Catalysed by pantoate--beta-alanine ligase: TGME49_265870 (7893756).

Lipoic acid biosynthesis, plants and bacteria, octanoyl-ACP => dihydrolipoyl-E2/H (module M00881, partly present):
1) Octanoyl-[acp] => [Lipoyl-carrier protein E2]-N6-octanoyl-L-lysine. Reaction R12427. No gene is listed for this step.
2) [Lipoyl-carrier protein E2]-N6-octanoyl-L-lysine => Enzyme N6-(dihydrolipoyl)lysine. [Lipoyl-carrier protein E2]-N6-octanoyl-L-lysine + [Fe-S] cluster scaffold protein carrying a [4Fe-4S]2+ cluster + 2 S-Adenosyl-L-methionine + 2 Reduced [2Fe-2S] ferredoxin + 8 H+ <=> Enzyme N6-(dihydrolipoyl)lysine + [Fe-S] cluster scaffold protein + 2 Hydrogen sulfide + 4 Fe2+ + 2 L-Methionine + 2 5'-Deoxyadenosine + 2 Oxidized [2Fe-2S] ferredoxin (R12423, EC 2.8.1.8). Catalysed by lipoyl synthase: LIPA (7897594).
3) From the substrate of step 1: Octanoyl-[acp] => [Glycine cleavage system H]-N6-octanoyl-L-lysine. Reaction R12428. No gene is listed for this step.
4) [Glycine cleavage system H]-N6-octanoyl-L-lysine => Dihydrolipoylprotein. [Glycine cleavage system H]-N6-octanoyl-L-lysine + [Fe-S] cluster scaffold protein carrying a [4Fe-4S]2+ cluster + 2 S-Adenosyl-L-methionine + 2 Reduced [2Fe-2S] ferredoxin + 8 H+ <=> Dihydrolipoylprotein + [Fe-S] cluster scaffold protein + 2 Hydrogen sulfide + 4 Fe2+ + 2 L-Methionine + 2 5'-Deoxyadenosine + 2 Oxidized [2Fe-2S] ferredoxin (R12424, EC 2.8.1.8). Catalysed by lipoyl synthase: LIPA.

Further reactions:
  FMN => FAD. ATP + FMN <=> Diphosphate + FAD (R00161, EC 2.7.7.2). Catalysed by FAD synthetase: TGME49_214280 (7896859).
  2-Methoxy-6-all-trans-polyprenyl-1,4-benzoquinol => 5-Methoxy-2-methyl-3-(all-trans-polyprenyl)benzene-1,4-diol. S-Adenosyl-L-methionine + 2-Methoxy-6-all-trans-polyprenyl-1,4-benzoquinol <=> S-Adenosyl-L-homocysteine + 5-Methoxy-2-methyl-3-(all-trans-polyprenyl)benzene-1,4-diol (R09737, EC 2.1.1.201). Catalysed by 2-methoxy-6-polyprenyl-1,4-benzoquinol methylase: TGME49_295690 (7897855).
  Deamino-NAD+ => NAD+. ATP + Deamino-NAD+ + L-Glutamine + H2O <=> AMP + Diphosphate + NAD+ + L-Glutamate (R00257, EC 6.3.5.1). Catalysed by NAD+ synthase (glutamine-hydrolysing): TGME49_269800 (7895001).
  3-Methoxy-4-hydroxy-5-polyprenylbenzoate => 2-Polyprenyl-6-methoxyphenol. 3-Methoxy-4-hydroxy-5-polyprenylbenzoate <=> 2-Polyprenyl-6-methoxyphenol + CO2 (R08772, EC 4.1.1.130). Catalysed by 4-hydroxy-3-methoxy-5-polyprenylbenzoate decarboxylase: TGME49_275980 (7893734).
  D-Fructose 6-phosphate => D-Mannose 6-phosphate. D-Mannose 6-phosphate <=> D-Fructose 6-phosphate (R00772, EC 5.3.1.8). Catalysed by mannose-6-phosphate isomerase: TGME49_260140 (7898821).
  D-Mannose 6-phosphate <=> D-Mannose 1-phosphate (R01818, EC 5.4.2.8). Catalysed by phosphomannomutase: TGME49_239710 (7899703).
  D-Mannose 1-phosphate => GDP-mannose. GTP + D-Mannose 1-phosphate <=> Diphosphate + GDP-mannose (R00885, EC 2.7.7.13). Catalysed by mannose-1-phosphate guanylyltransferase: TGME49_257960 (7898770).
  2-Oxo-3-hydroxy-4-phosphobutanoate <=> O-Phospho-4-hydroxy-L-threonine. O-Phospho-4-hydroxy-L-threonine + 2-Oxoglutarate <=> 2-Oxo-3-hydroxy-4-phosphobutanoate + L-Glutamate (R05085, EC 2.6.1.52). Catalysed by phosphoserine aminotransferase: TGME49_218780 (7893537).
  L-Glutamine => Carbamoyl phosphate. 2 ATP + L-Glutamine + HCO3- + H2O <=> 2 ADP + Orthophosphate + L-Glutamate + Carbamoyl phosphate (R00575, EC 6.3.5.5). Catalysed by carbamoyl-phosphate synthase: TGME49_215260 (7900786).
  N-Carbamoyl-L-aspartate => (S)-Dihydroorotate. (S)-Dihydroorotate + H2O <=> N-Carbamoyl-L-aspartate (R01993, EC 3.5.2.3). Catalysed by dihydroorotase: TGME49_293610 (7900021).
  (S)-Dihydroorotate => Orotate. (S)-Dihydroorotate + Quinone <=> Orotate + Hydroquinone (R01868, EC 1.3.5.2). Catalysed by dihydroorotate dehydrogenase: TGME49_210790 (7901500).
  (8S)-3',8-Cyclo-7,8-dihydroguanosine 5'-triphosphate => Precursor Z. (8S)-3',8-Cyclo-7,8-dihydroguanosine 5'-triphosphate + H2O <=> Precursor Z + Diphosphate (R11372, EC 4.6.1.17). Catalysed by cyclic pyranopterin monophosphate synthase: TGME49_240930 (7898350).
  Molybdopterin => Adenylated molybdopterin. ATP + Molybdopterin <=> Diphosphate + Adenylated molybdopterin (R09726, EC 2.7.7.75). Catalysed by gephyrin: TGME49_293480 (7900008).
  Adenylated molybdopterin => Molybdoenzyme molybdenum cofactor. Adenylated molybdopterin + Molybdate <=> Molybdoenzyme molybdenum cofactor + AMP + H2O (R09735, EC 2.10.1.1). Catalysed by gephyrin: TGME49_293480.
  L-Glutamate => gamma-L-Glutamyl-L-cysteine. ATP + L-Glutamate + L-Cysteine <=> ADP + Orthophosphate + gamma-L-Glutamyl-L-cysteine (R00894, EC 6.3.2.2). Catalysed by glutamate---cysteine ligase catalytic subunit: TGME49_232590 (7898887).
  D-Ribose 5-phosphate + D-Glyceraldehyde 3-phosphate + L-Glutamine => Pyridoxal phosphate. D-Ribose 5-phosphate + D-Glyceraldehyde 3-phosphate + L-Glutamine <=> Pyridoxal phosphate + L-Glutamate + 3 H2O + Orthophosphate (R10089, EC 4.3.3.6). Catalysed by pyridoxal 5'-phosphate synthase pdxS subunit: TGME49_237140 (7899150); pyridoxal 5'-phosphate synthase pdxT subunit: TGME49_281490 (7898586).
  7,8-Dihydroneopterin 3'-triphosphate => 7,8-Dihydroneopterin. 7,8-Dihydroneopterin 3'-triphosphate + 3 H2O <=> 7,8-Dihydroneopterin + 3 Orthophosphate (R04620, EC 3.1.3.1). Catalysed by alkaline phosphatase D: TGME49_265830 (7893752), TGME49_252380 (7894258).
  Chorismate => 4-Amino-4-deoxychorismate. Chorismate + L-Glutamine <=> 4-Amino-4-deoxychorismate + L-Glutamate (R01716, EC 2.6.1.85). Catalysed by para-aminobenzoate synthetase: TGME49_202920 (7894143).
  Vitamin K1 epoxide => Phylloquinone. Phylloquinone + Oxidized dithiothreitol + H2O <=> Vitamin K1 epoxide + Dithiothreitol (R03511, EC 1.17.4.4). Catalysed by vitamin-K-epoxide reductase (warfarin-sensitive): TGME49_203720 (7894493), TGME49_249760 (7899497).
  Heme => Heme O. Heme + H2O + trans,trans-Farnesyl diphosphate <=> Heme O + Diphosphate (R07411, EC 2.5.1.141). Catalysed by heme o synthase: TGME49_206310 (7894188).
  Heme O => Heme A. Heme O + H2O + 2 Acceptor <=> Heme A + 2 Reduced acceptor (R07412, EC 1.17.99.9). Catalysed by heme a synthase: TGME49_228180 (7896148).
  GTP => 7,8-Dihydroneopterin 3'-triphosphate. GTP + H2O <=> 7,8-Dihydroneopterin 3'-triphosphate + Formate (R00424, EC 3.5.4.16). Catalysed by GTP cyclohydrolase IA: TGME49_253780.
  6-Pyruvoyltetrahydropterin => Tetrahydrobiopterin. Tetrahydrobiopterin + 2 NADP+ <=> 6-Pyruvoyltetrahydropterin + 2 NADPH + 2 H+ (R08208, EC 1.1.1.153). Catalysed by sepiapterin reductase: TGME49_231920 (7899815).
  2,3-Epoxymenaquinone => Menaquinone. 2,3-Epoxymenaquinone + Dithiothreitol <=> Menaquinone + Oxidized dithiothreitol + H2O (R09992, EC 1.17.4.4). Catalysed by vitamin-K-epoxide reductase (warfarin-sensitive): TGME49_203720, TGME49_249760.
  Dihydrofolate <=> Folate. Dihydrofolate + NAD+ <=> Folate + NADH + H+ (R02235, EC 1.5.1.3). Catalysed by dihydrofolate reductase / thymidylate synthase: TGME49_249180.
  Folate => Tetrahydrofolate. Tetrahydrofolate + 2 NAD+ <=> Folate + 2 NADH + 2 H+ (R00937, EC 1.5.1.3). Catalysed by dihydrofolate reductase / thymidylate synthase: TGME49_249180.
  Tetrahydrofolate <=> THF-L-glutamate. ATP + Tetrahydrofolate + L-Glutamate <=> ADP + Orthophosphate + THF-L-glutamate (R00942, EC 6.3.2.17). Catalysed by dihydrofolate synthase / folylpolyglutamate synthase: TGME49_271350.
  Folate => Tetrahydrofolate. Tetrahydrofolate + 2 NADP+ <=> Folate + 2 NADPH + 2 H+ (R00940, EC 1.5.1.3). Catalysed by dihydrofolate reductase / thymidylate synthase: TGME49_249180.
  Dihydrofolate <=> Folate. Dihydrofolate + NADP+ <=> Folate + NADPH + H+ (R02236, EC 1.5.1.3). Catalysed by dihydrofolate reductase / thymidylate synthase: TGME49_249180.
  Enzyme N6-(dihydrolipoyl)lysine <=> Enzyme N6-(lipoyl)lysine. Enzyme N6-(dihydrolipoyl)lysine + NAD+ <=> Enzyme N6-(lipoyl)lysine + NADH + H+ (R07618, EC 1.8.1.4). Catalysed by dihydrolipoyl dehydrogenase: PDHE3II (7894161), PDHE3I (7901321).
  L-Methionine => S-Adenosyl-L-methionine. Orthophosphate + Diphosphate + S-Adenosyl-L-methionine <=> ATP + L-Methionine + H2O (R00177, EC 2.5.1.6). Catalysed by S-adenosylmethionine synthetase: TGME49_240690 (7899677).
  Nicotinate => Nicotinate D-ribonucleotide. Nicotinate D-ribonucleotide + Diphosphate + ADP + Orthophosphate <=> Nicotinate + 5-Phospho-alpha-D-ribose 1-diphosphate + ATP + H2O + H+ (R01724, EC 6.3.4.21). Catalysed by nicotinate phosphoribosyltransferase: TGME49_208530 (7896322).
  L-Cysteine => [Enzyme]-S-sulfanylcysteine. [Enzyme]-cysteine + L-Cysteine <=> [Enzyme]-S-sulfanylcysteine + L-Alanine (R07460, EC 2.8.1.7). Catalysed by cysteine desulfurase: TGME49_300120 (7895168), TGME49_211090 (7900973).
  THF-polyglutamate <=> THF-polyglutamate. ATP + THF-polyglutamate(n) + L-Glutamate <=> ADP + Orthophosphate + THF-polyglutamate(n+1) (R04241, EC 6.3.2.17). Catalysed by dihydrofolate synthase / folylpolyglutamate synthase: TGME49_271350.

Modules complete in this genome:
  Adenine ribonucleotide biosynthesis, IMP => ADP,ATP (M00049)
  Pyrimidine ribonucleotide biosynthesis, UMP => UDP/UTP,CDP/CTP (M00052)
  C1-unit interconversion, eukaryotes (M00141)
  Coenzyme A biosynthesis, pantothenate => CoA (M00120)
  Pyridoxal phosphate biosynthesis, R5P + glyceraldehyde-3P + glutamine => pyridoxal-P (M00916)
